One subsystem of Gut microbiome atlas model msp_0414, a genome-scale metabolic model of Duodenibacillus massiliensis (metagenomic species pangenome msp_0414): 3 reactions.
The model file names no subsystems; reactions are grouped by the subsystem or pathway that their identifiers have in BiGG, VMH, KEGG or MetaCyc, so a group may be only a fragment of its pathway.

reaction | equation | compartment | EC | gene rule | PMID
Biotin:CoA ligase (AMP-forming) | PPi + Biotinyl-5-AMP -> ATP + H+ + BIOT | cytosol | 6.2.1.11, 6.3.4.9, 6.3.4.10, 6.3.4.11, 6.3.4.15 | - | -
6-Carboxyhexanoyl-CoA:L-alanine C-carboxyhexanoyltransferase | L-Alanine + H+ + Pimeloyl-CoA -> CoA + CO2 + 8-Amino-7-oxononanoate | cytosol | 2.3.1.47 | - | -
Biotinyl-5'-AMP:apo-[carboxylase] ligase (AMP-forming) | Biotinyl-5-AMP + Apo-[carboxylase] -> AMP + Holo-[carboxylase] | cytosol | 6.3.4.9, 6.3.4.10, 6.3.4.11, 6.3.4.15 | - | -

Subsystem: Biotin metabolism